ecKmarx (ecModels, model): Caprolactam degradation
Organism: an organism that the file does not name
12 reactions and 13 genes.

- adipate semialdehyde + H2O + NADP(+) -> adipate + H+ + NADPH in the cytoplasm. 6-oxohexanoate:NADP oxidoreductase (EC 1.2.1.4, 1.2.1.63), encoded by ALD2 or ALD4 or ALD5 or ALD6 or aldA.
- adipate + H+ + NADPH -> adipate semialdehyde + H2O + NADP(+) in the cytoplasm. 6-oxohexanoate:NADP oxidoreductase (reversible) (EC 1.2.1.4, 1.2.1.63), encoded by ALD2 or ALD4 or ALD5 or ALD6 or aldA.
- 6-hydroxyhexanoic acid + NADP(+) -> adipate semialdehyde + H+ + NADPH in the cytoplasm. 6-Hydroxyhexanoate:NADP+ oxidoreductase (EC 1.1.1.2), encoded by ADH1 or ADH2 or ADH3 or ADH4 or ADH6 or GRE2.
- adipate semialdehyde + H+ + NADPH -> 6-hydroxyhexanoic acid + NADP(+) in the cytoplasm. 6-Hydroxyhexanoate:NADP+ oxidoreductase (reversible) (EC 1.1.1.2), encoded by ADH1 or ADH2 or ADH3 or ADH4 or ADH6 or GRE2.
- 5-carboxy-2-pentenoyl-CoA + H2O -> (3S)-3-hydroxyadipyl-CoA in the cytoplasm. (3S)-3-hydroxyacyl-CoA hydro-lyase (EC 4.2.1.17), encoded by FOX2.
- (3S)-3-hydroxyadipyl-CoA -> 5-carboxy-2-pentenoyl-CoA + H2O in the cytoplasm. (3S)-3-hydroxyacyl-CoA hydro-lyase (reversible) (EC 4.2.1.17), encoded by FOX2.
- (3S)-3-hydroxyadipyl-CoA + NAD -> pmet_r_1085 in the cytoplasm. (S)-3-hydroxyacyl-CoA:NAD+ oxidoreductase (arm), encoded by FOX2 or KLMA_30357.
- 9.8155e-07 prot_W0TJE4 + pmet_r_1085 -> 3-oxoadipyl-CoA + H+ + NADH in the cytoplasm. (S)-3-hydroxyacyl-CoA:NAD+ oxidoreductase (No1), encoded by FOX2.
- 3-oxoadipyl-CoA + H+ + NADH -> pmet_r_1085_REV in the cytoplasm. (S)-3-hydroxyacyl-CoA:NAD+ oxidoreductase (reversible) (arm), encoded by FOX2 or KLMA_30357.
- 1.5347e-05 prot_W0TJE4 + pmet_r_1085_REV -> (3S)-3-hydroxyadipyl-CoA + NAD in the cytoplasm. (S)-3-hydroxyacyl-CoA:NAD+ oxidoreductase (reversible) (No1), encoded by FOX2.
- 1.5347e-05 prot_W0T7P9 + pmet_r_1085_REV -> (3S)-3-hydroxyadipyl-CoA + NAD in the cytoplasm. (S)-3-hydroxyacyl-CoA:NAD+ oxidoreductase (reversible) (No2), encoded by KLMA_30357.
- 9.8155e-07 prot_W0T7P9 + pmet_r_1085 -> 3-oxoadipyl-CoA + H+ + NADH in the cytoplasm. (S)-3-hydroxyacyl-CoA:NAD+ oxidoreductase (No2), encoded by KLMA_30357.

Genes: ALD2, ALD4, ALD5, ALD6, aldA, ADH1, ADH2, ADH3, ADH4, ADH6, GRE2, FOX2, KLMA_30357